Cardiolipin Biosynthesis CL(i-13:0/i-17:0/i-14:0/i-19:0) (SMP0058663, PW059588)

Organism: Homo sapiens
Category: Disease

Description
Cardiolipin (CL) is an important component of the inner mitochondrial membrane where it constitutes about 20% of the total lipid composition. It is essential for the optimal function of numerous enzymes that are involved in mitochondrial energy metabolism. (Wikipedia) Cardiolipin biosynthesis occurs mainly in the mitochondria, but there also exists an alternative synthesis route for CDP-diacylglycerol that takes place in the endoplasmic reticulum. This second route may supplement this pathway. All membrane-localized enzymes are coloured dark green in the image. First, dihydroxyacetone phosphate (or glycerone phosphate) from glycolysis is used by the cytosolic enzyme glycerol-3-phosphate dehydrogenase [NAD(+)] to synthesize sn-glycerol 3-phosphate. Second, the mitochondrial outer membrane enzyme glycerol-3-phosphate acyltransferase esterifies an acyl-group to the sn-1 position of sn-glycerol 3-phosphate to form 1-acyl-sn-glycerol 3-phosphate (lysophosphatidic acid or LPA). Third, the enzyme 1-acyl-sn-glycerol-3-phosphate acyltransferase converts LPA into phosphatidic acid (PA or 1,2-diacyl-sn-glycerol 3-phosphate) by esterifying an acyl-group to the sn-2 position of the glycerol backbone. PA is then transferred to the inner mitochondrial membrane to continue cardiolipin synthesis. Fourth, magnesium-dependent phosphatidate cytidylyltransferase catalyzes the conversion of PA into CDP-diacylglycerol. Fifth, CDP-diacylglycerol--glycerol-3-phosphate 3-phosphatidyltransferase synthesizes phosphatidylglycerophosphate (PGP). Sixth, phosphatidylglycerophosphatase and protein-tyrosine phosphatase dephosphorylates PGP to form phosphatidylglycerol (PG). Last, cardiolipin synthase catalyzes the synthesis of cardiolipin by transferring a phosphatidyl group from a second CDP-diacylglycerol to PG. It requires a divalent metal cation cofactor. Newly synthesized cardiolipins undergo remodeling, a process carried out by the enzyme tafazzin. A mutated tafazzin gene disrupts this post-synthetic remodeling and causes Barth syndrome (BTHS), an X-linked human disease (PMID: 16973164). BTHS patients seem to lack acyl specificity and consequently, many potential cardiolipin species can exist (PMID: 16226238).

Proteins
Phosphatidate cytidylyltransferase 2 (CDS2, O95674); Cardiolipin synthase (CRLS1, Q9UJA2); CDP-diacylglycerol--glycerol-3-phosphate 3-phosphatidyltransferase, mitochondrial (PGS1, Q32NB8); Glycerol-3-phosphate acyltransferase 1, mitochondrial (GPAM, Q9HCL2); Glycerol-3-phosphate dehydrogenase [NAD(+)], cytoplasmic (GPD1, P21695); Phosphatidylglycerophosphatase and protein-tyrosine phosphatase 1 (PTPMT1, Q8WUK0); 1-acyl-sn-glycerol-3-phosphate acyltransferase epsilon (AGPAT5, Q9NUQ2)

Metabolites
CDP-DG(i-13:0/i-17:0); CDP-DG(i-14:0/i-19:0); CL(i-13:0/i-17:0/i-14:0/i-19:0); Coenzyme A; Cytidine monophosphate; Cytidine triphosphate; Dihydroxyacetone phosphate; Glycerol 3-phosphate; Hydrogen Ion; Isoheptadecanoyl-CoA; Isotridecanoyl-CoA; LPA(i-13:0/0:0); NAD; NADH; PA(i-13:0/i-17:0); PG(i-13:0/i-17:0); PGP(i-13:0/i-17:0); Phosphate; Pyrophosphate; Water

Steps
1. NADH + Dihydroxyacetone phosphate + Hydrogen Ion => NAD + Glycerol 3-phosphate; catalyst: Glycerol-3-phosphate dehydrogenase [NAD(+)], cytoplasmic (GPD1)
2. Isotridecanoyl-CoA + Glycerol 3-phosphate => Coenzyme A + LPA(i-13:0/0:0); catalyst: Glycerol-3-phosphate acyltransferase 1, mitochondrial (GPAM)
3. LPA(i-13:0/0:0) + Isoheptadecanoyl-CoA => Coenzyme A + PA(i-13:0/i-17:0); catalyst: 1-acyl-sn-glycerol-3-phosphate acyltransferase epsilon (AGPAT5)
4. Cytidine triphosphate + PA(i-13:0/i-17:0) => CDP-DG(i-13:0/i-17:0) + Pyrophosphate; catalyst: Phosphatidate cytidylyltransferase 2 (CDS2); EC 2.7.7.41
5. CDP-DG(i-13:0/i-17:0) + Glycerol 3-phosphate => Cytidine monophosphate + PGP(i-13:0/i-17:0); catalyst: CDP-diacylglycerol--glycerol-3-phosphate 3-phosphatidyltransferase, mitochondrial (PGS1); EC 2.7.8.5
6. Water + PGP(i-13:0/i-17:0) => PG(i-13:0/i-17:0) + Phosphate; catalyst: Phosphatidylglycerophosphatase and protein-tyrosine phosphatase 1 (PTPMT1)
7. PG(i-13:0/i-17:0) + CDP-DG(i-14:0/i-19:0) => Cytidine monophosphate + CL(i-13:0/i-17:0/i-14:0/i-19:0); catalyst: Cardiolipin synthase (CRLS1)

Linked pathways
Glycolysis via Dihydroxyacetone phosphate

References
PMID 16678169, PMID 21173190, PMID 22409430, PMID 18238778, PMID 16460752, PMID 24549054, PMID 7772607, PMID 14702039, PMID 17974005